One subsystem of AGORA2 Staphylococcus epidermidis NIH08001, a genome-scale metabolic model of Staphylococcus epidermidis NIH08001, version 2.01: 7 reactions and 17 genes.

reaction | equation | compartment | EC | gene rule | PMID
(2E,6E)-farnesyl-diphosphate diphosphate-lyase(alpha-farnesene-forming) | Farnesyl diphosphate <-> alpha-Farnesene + Diphosphate | cytosol | - | aroC or HMPREF1390_RS10035 | -
Hydroxymethylglutaryl CoA reductase (ir) | 2 H+ + Hydroxymethylglutaryl-CoA + 2 NADH -> CoA + (R)-mevalonate + 2 NAD+ | cytosol | 1.1.1.88 | HMPREF1390_RS03355 | -
Mevalonate Kinase (ATP) Cytosol | ATP + (R)-mevalonate -> (R)-5-phosphonatomevalonate(3-) + ADP + H+ | cytosol | - | (WP_002445774.1 or HMPREF1390_RS06010) or (HMPREF1390_RS01275 or WP_002457063.1) | -
Phosphomevalonate Kinase, Cytosol | (R)-5-phosphonatomevalonate(3-) + ATP -> (R)-5-Diphosphomevalonate + ADP | cytosol | - | HMPREF1390_RS06020 or EQW00_RS10825 | -
Diphosphomevalonate Decarboxylase, Cytosol | (R)-5-Diphosphomevalonate + ATP -> ADP + CO2 + Isopentenyl diphosphate + phosphate | cytosol | - | (HMPREF1390_RS06015 or WP_002469363.1) or WP_002468824.1 | -
Isopentenyl-Diphosphate D-Isomerase | Isopentenyl diphosphate <-> Dimethylallyl diphosphate | cytosol | 5.3.3.2 | HMPREF1390_RS04315 or HMPREF1390_RS02525 | -
Hydroxymethylglutaryl CoA synthase | CoA + H+ + Hydroxymethylglutaryl-CoA <-> Acetoacetyl-CoA + Acetyl-CoA + H2O | cytosol | 2.3.3.10 | WP_001832323.1 or HMPREF1390_RS04865 or HMPREF1390_RS03360 | -

Genes: HMPREF1390_RS06015, WP_002469363.1, WP_002468824.1, aroC, HMPREF1390_RS10035, HMPREF1390_RS03355, WP_001832323.1, HMPREF1390_RS04865, HMPREF1390_RS03360, HMPREF1390_RS04315, HMPREF1390_RS02525, WP_002445774.1, HMPREF1390_RS06010, HMPREF1390_RS01275, WP_002457063.1, HMPREF1390_RS06020, EQW00_RS10825

Subsystem: Squalene and cholesterol synthesis